One subsystem of model_Saccha_Acetone_iML1515 (anicetdji/metabolic-modelling), a genome-scale metabolic model of Escherichia coli str. K-12 substr. MG1655: 29 reactions and 25 genes.
The model file names no subsystems; reactions are grouped by the subsystem or pathway that their identifiers have in BiGG, VMH, KEGG or MetaCyc, so a group may be only a fragment of its pathway.

reaction | equation | compartment | EC | gene rule | PMID
Phosphoribosylaminoimidazole carboxylase (mutase rxn) | 5-amino-1-(5-phospho-D-ribosyl)imidazole-4-carboxylate <=> 5-phosphoribosyl-5-carboxyaminoimidazole | cytosol | 5.4.99.18 | purE | -
Aspartate carbamoyltransferase | L-Aspartate + Carbamoyl phosphate => N-Carbamoyl-L-aspartate + H+ + Phosphate | cytosol | 2.1.3.2 | (pyrI and pyrB) or pyrB | -
Dihydroorotase | (S)-Dihydroorotate + H2O <=> N-Carbamoyl-L-aspartate + H+ | cytosol | 3.5.2.3 | pyrC | -
CTP synthase (glutamine) | ATP + L-Glutamine + H2O + UTP => ADP + CTP + L-Glutamate + 2 H+ + Phosphate | cytosol | 6.3.4.2 | pyrG | -
Dihydoorotic acid dehydrogenase (quinone8) | (S)-Dihydroorotate + Ubiquinone-8 => Orotate + Ubiquinol-8 | cytosol | - | pyrD | -
Orotate phosphoribosyltransferase | Orotidine 5'-phosphate + Diphosphate <=> Orotate + 5-Phospho-alpha-D-ribose 1-diphosphate | cytosol | 2.4.2.10 | pyrE | -
Glutamine phosphoribosyldiphosphate amidotransferase | L-Glutamine + H2O + 5-Phospho-alpha-D-ribose 1-diphosphate => L-Glutamate + Diphosphate + 5-Phospho-beta-D-ribosylamine | cytosol | 2.4.2.14 | purF | -
Phosphoribosylglycinamide synthase | ATP + Glycine + 5-Phospho-beta-D-ribosylamine <=> ADP + N1-(5-Phospho-D-ribosyl)glycinamide + H+ + Phosphate | cytosol | 6.3.4.13 | purD | -
Phosphoribosylglycinamide formyltransferase | 10-Formyltetrahydrofolate + N1-(5-Phospho-D-ribosyl)glycinamide <=> N2-Formyl-N1-(5-phospho-D-ribosyl)glycinamide + H+ + 5,6,7,8-Tetrahydrofolate | cytosol | 2.1.2.2 | purN | -
Phosphoribosylformylglycinamidine synthase | ATP + N2-Formyl-N1-(5-phospho-D-ribosyl)glycinamide + L-Glutamine + H2O => ADP + 2-(Formamido)-N1-(5-phospho-D-ribosyl)acetamidine + L-Glutamate + H+ + Phosphate | cytosol | 6.3.5.3 | purL | -
Phosphoribosylaminoimidazole synthase | ATP + 2-(Formamido)-N1-(5-phospho-D-ribosyl)acetamidine => ADP + 5-amino-1-(5-phospho-D-ribosyl)imidazole + 2 H+ + Phosphate | cytosol | 6.3.3.1 | purM | -
Phosphoribosylaminoimidazole carboxylase | 5-amino-1-(5-phospho-D-ribosyl)imidazole + ATP + Bicarbonate => 5-phosphoribosyl-5-carboxyaminoimidazole + ADP + H+ + Phosphate | cytosol | 6.3.4.18 | purK | -
Phosphoribosylaminoimidazolecarboxamide formyltransferase | 10-Formyltetrahydrofolate + 5-Amino-1-(5-Phospho-D-ribosyl)imidazole-4-carboxamide <=> 5-Formamido-1-(5-phospho-D-ribosyl)imidazole-4-carboxamide + 5,6,7,8-Tetrahydrofolate | cytosol | 2.1.2.3 | purH | -
IMP cyclohydrolase | H2O + IMP <=> 5-Formamido-1-(5-phospho-D-ribosyl)imidazole-4-carboxamide | cytosol | 2.1.2.3, 3.5.4.10 | purH | -
GAR transformylase-T | ATP + Formate + N1-(5-Phospho-D-ribosyl)glycinamide => ADP + N2-Formyl-N1-(5-phospho-D-ribosyl)glycinamide + H+ + Phosphate | cytosol | 2.1.2, 2.1.2.- | purT | -
Dihydroorotic acid (menaquinone-8) | (S)-Dihydroorotate + Menaquinone 8 => Menaquinol 8 + Orotate | cytosol | - | pyrD | -
Orotidine-5'-phosphate decarboxylase | H+ + Orotidine 5'-phosphate => CO2 + UMP | cytosol | 4.1.1.23 | pyrF | -
Purine Nucleoside Phorphoramidase | GMP-N-?-(N-?-acetyl lysine methyl ester) 5'-phosphoramidate + H2O => GMP + N-?-acetyl lysine methyl ester | cytosol | - | hinT | -
GMP reductase | GMP + 2 H+ + Nicotinamide adenine dinucleotide phosphate - reduced => IMP + Nicotinamide adenine dinucleotide phosphate + Ammonium | cytosol | 1.7.1.7 | guaC | -
Adenylosuccinate synthase | L-Aspartate + GTP + IMP => N6-(1,2-Dicarboxyethyl)-AMP + GDP + 2 H+ + Phosphate | cytosol | 6.3.4.4 | purA | -
Adenylsuccinate lyase | N6-(1,2-Dicarboxyethyl)-AMP <=> AMP + Fumarate | cytosol | 4.3.2.2 | purB | -
Adenylosuccinate lyase | (S)-2-[5-Amino-1-(5-phospho-D-ribosyl)imidazole-4-carboxamido]succinate <=> 5-Amino-1-(5-Phospho-D-ribosyl)imidazole-4-carboxamide + Fumarate | cytosol | 4.3.2.2 | purB | -
Fumarate dependent DHORD | (S)-Dihydroorotate + Fumarate => Orotate + Succinate | cytosol | 1.3.98.1 | - | -
IMP dehydrogenase | H2O + IMP + Nicotinamide adenine dinucleotide => H+ + Nicotinamide adenine dinucleotide - reduced + Xanthosine 5'-phosphate | cytosol | 1.1.1.205 | guaB | -
GMP synthase | ATP + Ammonium + Xanthosine 5'-phosphate => AMP + GMP + 2 H+ + Diphosphate | cytosol | 6.3.5.2 | guaA | -
GMP synthase | ATP + L-Glutamine + H2O + Xanthosine 5'-phosphate => AMP + L-Glutamate + GMP + 2 H+ + Diphosphate | cytosol | 6.3.5.2 | guaA | -
Phosphoribosylaminoimidazolesuccinocarboxamide synthase | 5-amino-1-(5-phospho-D-ribosyl)imidazole-4-carboxylate + L-Aspartate + ATP => (S)-2-[5-Amino-1-(5-phospho-D-ribosyl)imidazole-4-carboxamido]succinate + ADP + H+ + Phosphate | cytosol | 6.3.2.6 | purC | -
Pseudouridine kinase | ATP + Pseudouridine => ADP + H+ + Pseudouridine 5 phosphate | cytosol | - | psuK | -
YUMP synthetase | Alpha-D-Ribose 5-phosphate + Uracil <=> H2O + Pseudouridine 5 phosphate | cytosol | - | psuG | -

Subsystem: Purine and Pyrimidine Biosynthesis